Purine metabolism - Bacillus sp. KICET-1
KEGG pathway baki00230
Organism: Bacillus sp. KICET-1
Genes are placed on KEGG's reference pathway by orthology. The organism may not use every step.
Only part of this genome's gene assignments is listed here.
Class: Metabolism > Nucleotide metabolism

Reactions
5'-Phosphoribosyl-N-formylglycinamide => 2-(Formamido)-N1-(5'-phosphoribosyl)acetamidine. ATP + 5'-Phosphoribosyl-N-formylglycinamide + L-Glutamine + H2O <=> ADP + Orthophosphate + 2-(Formamido)-N1-(5'-phosphoribosyl)acetamidine + L-Glutamate (R04463, EC 6.3.5.3). Catalysed by phosphoribosylformylglycinamidine synthase subunit PurL: purL (OVA33_01030).
2-(Formamido)-N1-(5'-phosphoribosyl)acetamidine => Aminoimidazole ribotide. ATP + 2-(Formamido)-N1-(5'-phosphoribosyl)acetamidine <=> ADP + Orthophosphate + Aminoimidazole ribotide (R04208, EC 6.3.3.1). Catalysed by phosphoribosylformylglycinamidine cyclo-ligase: purM (OVA33_01020).
IMP => N6-(1,2-Dicarboxyethyl)-AMP. GTP + IMP + L-Aspartate <=> GDP + Orthophosphate + N6-(1,2-Dicarboxyethyl)-AMP (R01135, EC 6.3.4.4). Catalysed by adenylosuccinate synthase: purA (OVA33_04910).
Xanthosine 5'-phosphate => GMP. ATP + Xanthosine 5'-phosphate + Ammonia <=> AMP + Diphosphate + GMP (R01230, EC 6.3.5.2). Catalysed by GMP synthase (glutamine-hydrolysing): guaA (OVA33_01125).
Xanthosine 5'-phosphate => GMP. ATP + Xanthosine 5'-phosphate + L-Glutamine + H2O <=> AMP + Diphosphate + GMP + L-Glutamate (R01231, EC 6.3.5.2). Catalysed by GMP synthase (glutamine-hydrolysing): guaA.
Hypoxanthine => IMP. IMP + Diphosphate <=> Hypoxanthine + 5-Phospho-alpha-D-ribose 1-diphosphate (R01132, EC 2.4.2.8). Catalysed by hypoxanthine phosphoribosyltransferase: hpt (OVA33_04100).
Deoxyadenosine => dAMP. ATP + Deoxyadenosine <=> ADP + dAMP (R02089, EC 2.7.1.76). Catalysed by deoxyadenosine/deoxycytidine kinase: dck (OVA33_04410).
Xanthine => Xanthosine 5'-phosphate. Xanthosine 5'-phosphate + Diphosphate <=> Xanthine + 5-Phospho-alpha-D-ribose 1-diphosphate (R02142, EC 2.4.2.8). Catalysed by hypoxanthine phosphoribosyltransferase: hpt.
Urea => HCO3- + Ammonia. Urea + 2 H2O <=> HCO3- + 2 Ammonia (R13420, EC 3.5.1.5). Catalysed by urease subunit alpha: ureC (OVA33_06745).
GMP => IMP. IMP + Ammonia + NADP+ <=> GMP + NADPH + H+ (R01134, EC 1.7.1.7). Catalysed by GMP reductase: guaC (OVA33_09015).
Guanine => GMP. GMP + Diphosphate <=> Guanine + 5-Phospho-alpha-D-ribose 1-diphosphate (R01229, EC 2.4.2.8). Catalysed by hypoxanthine phosphoribosyltransferase: hpt.
alpha-D-Ribose 1-phosphate <=> D-Ribose 5-phosphate (R01057, EC 5.4.2.7). Catalysed by phosphopentomutase: deoB (OVA33_13385).
Adenylyl sulfate => 3'-Phosphoadenylyl sulfate. ATP + Adenylyl sulfate <=> ADP + 3'-Phosphoadenylyl sulfate (R00509, EC 2.7.1.25). Catalysed by adenylylsulfate kinase: cysC (OVA33_16950).

Modules complete in this genome
De novo purine biosynthesis, PRPP + glutamine => IMP (M00048)
Adenine ribonucleotide biosynthesis, IMP => ADP,ATP (M00049)
